One subsystem of SRR9274838.asm1 (Gibbons-Lab/2021_microbiome_course_data), a genome-scale metabolic model of an organism or community that the file does not name: 7 reactions and 7 genes.
The model file names no subsystems; reactions are grouped by the subsystem or pathway that their identifiers have in BiGG, VMH, KEGG or MetaCyc, so a group may be only a fragment of its pathway.

reaction | equation | compartment | EC | gene rule | PMID
Fatty acid  CoA ligase  hexadecanoate | ATP + Coenzyme A + Hexadecanoate (n-C16:0) → AMP + Palmitoyl-CoA (n-C16:0CoA) + Diphosphate | cytosol | 6.2.1.3 | k141_101_105 or k141_104_75 or k141_202_26 or k141_233_71 or k141_26_20 or k141_273_88 or k141_275_64 | -
Fatty acid  CoA ligase  hexadecenoate | ATP + Coenzyme A + Hexadecenoate (n-C16:1) → AMP + Hexadecenoyl-CoA (n-C16:1CoA) + Diphosphate | cytosol | - | k141_101_105 or k141_202_26 or k141_233_71 or k141_26_20 or k141_273_88 or k141_275_64 | -
Fatty acid  CoA ligase  octadecanoate | ATP + Coenzyme A + Octadecanoate (n-C18:0) → AMP + Diphosphate + Stearoyl-CoA (n-C18:0CoA) | cytosol | 6.2.1.3 | k141_101_105 or k141_104_75 or k141_202_26 or k141_233_71 or k141_26_20 or k141_275_64 | -
Fatty acid  CoA ligase  octadecenoate | ATP + Coenzyme A + Octadecenoate (n-C18:1) → AMP + Octadecenoyl-CoA (n-C18:1CoA) + Diphosphate | cytosol | - | k141_101_105 or k141_202_26 or k141_233_71 or k141_26_20 or k141_273_88 or k141_275_64 | -
Fatty-acid--CoA ligase | ATP + Coenzyme A + Vaccenic acid → AMP + Diphosphate + Vaccenyl coenzyme A | cytosol | - | k141_101_105 or k141_202_26 or k141_26_20 | -
Linoleic acid:CoA ligase (AMP-forming) | ATP + Coenzyme A + Linoleic acid (all cis C18:2) n-6 → AMP + Linoleic coenzyme A + Diphosphate | cytosol | 6.2.1.3 | k141_101_105 or k141_202_26 or k141_233_71 or k141_26_20 or k141_275_64 | -
Fatty-acid--CoA ligase (octanoate) | ATP + Coenzyme A + Octanoate (n-C8:0) → AMP + Octanoyl-CoA (n-C8:0CoA) + Diphosphate | cytosol | 6.2.1.3 | k141_101_105 or k141_202_26 or k141_233_71 or k141_26_20 or k141_275_64 | -

Subsystem: Fatty acid activation